One subsystem of iCZ843_M_2 (abzuniga22/gem3), a genome-scale metabolic model of an organism or community that the file does not name: 21 reactions and 16 genes.
The model file names no subsystems; reactions are grouped by the subsystem or pathway that their identifiers have in BiGG, VMH, KEGG or MetaCyc, so a group may be only a fragment of its pathway.

- 5,6-dihydrouracil + H2O ⇌ N-Carbamoyl-beta-alanine in the cytoplasm. dihydropyrimidinase (EC 3.5.2.2), encoded by maker_Scaffold_1280-augustus-gene-0.123.
- N-Carbamoyl-beta-alanine + H+ + H2O → beta-Alanine + CO2 + Ammonium in the cytoplasm. beta-ureidopropionase (EC 3.5.1.6), encoded by (maker_Scaffold_1288-snap-gene-0.24) or (maker_Scaffold_2694-augustus-gene-0.11).
- Cytidine + dATP → CMP + dADP + H+ in the cytoplasm. dATP:cytidine 5'-phosphotransferase (EC 2.7.1.48), encoded by maker_Scaffold_2053-augustus-gene-0.13.
- dATP + Uridine → dADP + H+ + UMP in the cytoplasm. dATP:uridine 5'-phosphotransferase (EC 2.7.1.48), encoded by maker_Scaffold_2053-augustus-gene-0.13.
- Cytidine + dCTP → CMP + dCDP + H+ in the cytoplasm. dCTP:cytidine 5'-phosphotransferase (EC 2.7.1.48), encoded by maker_Scaffold_2053-augustus-gene-0.13.
- dCTP + Uridine → dCDP + H+ + UMP in the cytoplasm. dCTP:uridine 5'-phosphotransferase (EC 2.7.1.48), encoded by maker_Scaffold_2053-augustus-gene-0.13.
- Cytidine + dGTP → CMP + dGDP + H+ in the cytoplasm. dGTP:cytidine 5'-phosphotransferase (EC 2.7.1.48), encoded by maker_Scaffold_2053-augustus-gene-0.13.
- dGTP + Uridine → dGDP + H+ + UMP in the cytoplasm. dGTP:uridine 5'-phosphotransferase (EC 2.7.1.48), encoded by maker_Scaffold_2053-augustus-gene-0.13.
- Cytidine + dTTP → CMP + dTDP + H+ in the cytoplasm. dTTP:cytidine 5'-phosphotransferase (EC 2.7.1.48), encoded by maker_Scaffold_2053-augustus-gene-0.13.
- dTDP + H2O → dTMP + H+ + Phosphate in the cytoplasm. dTDP phosphohydrolase (EC 3.6.1, 3.6.1.5), encoded by genemark_Scaffold_651-abinit-gene-0.33.
- dTTP + Uridine → dTDP + H+ + UMP in the cytoplasm. dTTP:uridine 5'-phosphotransferase (EC 2.7.1.48), encoded by maker_Scaffold_2053-augustus-gene-0.13.
- Cytidine + dUTP → CMP + dUDP + H+ in the cytoplasm. dUTP:cytidine 5'-phosphotransferase (EC 2.7.1.48), encoded by maker_Scaffold_2053-augustus-gene-0.13.
- dUTP + Uridine → dUDP + H+ + UMP in the cytoplasm. dUTP:uridine 5'-phosphotransferase (EC 2.7.1.48), encoded by maker_Scaffold_2053-augustus-gene-0.13.
- 2 ATP + L-Glutamine + H2O + Bicarbonate → 2 ADP + Carbamoyl phosphate + L-Glutamate + 2 H+ + Phosphate in the mitochondrion. hydrogen-carbonate:L-glutamine amido-ligase, mitochondria (EC 6.3.5.5), encoded by maker_Scaffold_556-augustus-gene-0.46 and augustus_masked_Scaffold_835-abinit-gene-0.5.
- L-Aspartate + Carbamoyl phosphate → N-Carbamoyl-L-aspartate + Phosphate in the mitochondrion. aspartate carbamoyltransferase, mitochondria (EC 2.1.3.2), encoded by genemark_Scaffold_2835-abinit-gene-0.1.
- N-Carbamoyl-L-aspartate ⇌ (S)-Dihydroorotate + H+ + H2O in the mitochondrion. dihydroorotase (EC 3.5.2.3), encoded by genemark_Scaffold_335-abinit-gene-0.8.
- (S)-Dihydroorotate + H+ + O2 ⇌ Hydrogen peroxide + Orotate in the mitochondrion. dihydroorotate oxidase, mitochondria (EC 1.3.99.11), encoded by maker_Scaffold_1105-augustus-gene-0.51.
- Cytidine + ITP → CMP + H+ + IDP in the cytoplasm. ITP:cytidine 5'-phosphotransferase (EC 2.7.1.48), encoded by maker_Scaffold_2053-augustus-gene-0.13.
- H+ + NADPH + Oxidized thioredoxin → NADP+ + Reduced thioredoxin in the chloroplast. thioredoxin-disulfide reductase, chloroplast (EC 1.6.4.5, 1.8.1.9), encoded by (genemark_Scaffold_123-abinit-gene-0.59 and maker_Scaffold_324-augustus-gene-0.51) or (genemark_Scaffold_123-abinit-gene-0.59 and maker_Scaffold_1792-snap-gene-0.41) or (genemark_Scaffold_123-abinit-gene-0.59 and genemark_Scaffold_242-abinit-gene-0.5) or (genemark_Scaffold_123-abinit-gene-0.59 and augustus_masked_Scaffold_797-abinit-gene-0.1) or (genemark_Scaffold_123-abinit-gene-0.59) or (maker_Scaffold_234-snap-gene-0.216 and maker_Scaffold_324-augustus-gene-0.51) or (genemark_Scaffold_123-abinit-gene-0.59) or (maker_Scaffold_234-snap-gene-0.216 and maker_Scaffold_1792-snap-gene-0.41) or (maker_Scaffold_234-snap-gene-0.216 and genemark_Scaffold_242-abinit-gene-0.5) or (maker_Scaffold_234-snap-gene-0.216 and augustus_masked_Scaffold_797-abinit-gene-0.1).
- Cytidine + UTP → CMP + H+ + UDP in the cytoplasm. UTP:cytidine 5'-phosphotransferase (EC 2.7.1.48), encoded by maker_Scaffold_2053-augustus-gene-0.13.
- Uridine + UTP → H+ + UDP + UMP in the cytoplasm. UTP:uridine 5'-phosphotransferase (EC 2.7.1.48), encoded by maker_Scaffold_2053-augustus-gene-0.13.

Genes: maker_Scaffold_1288-snap-gene-0.24, maker_Scaffold_2694-augustus-gene-0.11, maker_Scaffold_1280-augustus-gene-0.123, genemark_Scaffold_2835-abinit-gene-0.1, maker_Scaffold_2053-augustus-gene-0.13, genemark_Scaffold_335-abinit-gene-0.8, maker_Scaffold_1105-augustus-gene-0.51, genemark_Scaffold_651-abinit-gene-0.33, maker_Scaffold_556-augustus-gene-0.46, augustus_masked_Scaffold_835-abinit-gene-0.5, genemark_Scaffold_123-abinit-gene-0.59, maker_Scaffold_324-augustus-gene-0.51, maker_Scaffold_1792-snap-gene-0.41, genemark_Scaffold_242-abinit-gene-0.5, augustus_masked_Scaffold_797-abinit-gene-0.1, maker_Scaffold_234-snap-gene-0.216

Subsystem: Pyrimidine metabolism